A KEGG organism pathway
Organism: Streptomyces sp. HU2014 (Prokaryotes > Bacteria > Actinomycetota > Streptomyces)
The steps and any description are KEGG's general ones. This genome's genes are matched to them by orthology.
Only part of this genome's gene assignments is listed here.

Reactions
Phenylacetic acid => Phenylacetyl-CoA. ATP + Phenylacetic acid + CoA <=> AMP + Diphosphate + Phenylacetyl-CoA (R02539, EC 6.2.1.30). Catalysed by phenylacetate-CoA ligase: paaF (M1P56_11570).
Phenylacetyl-CoA => 2-(1,2-Epoxy-1,2-dihydrophenyl)acetyl-CoA. Phenylacetyl-CoA + Oxygen + NADPH + H+ <=> 2-(1,2-Epoxy-1,2-dihydrophenyl)acetyl-CoA + H2O + NADP+ (R09838, EC 1.14.13.149). Catalysed by ring-1,2-phenylacetyl-CoA epoxidase subunit PaaA: paaA (M1P56_34210); ring-1,2-phenylacetyl-CoA epoxidase subunit PaaB: paaB (M1P56_34205); ring-1,2-phenylacetyl-CoA epoxidase subunit PaaC: paaC (M1P56_34200); ring-1,2-phenylacetyl-CoA epoxidase subunit PaaD: paaJ (M1P56_34195).
5-Carboxy-2-pentenoyl-CoA => (3S)-3-Hydroxyadipyl-CoA. 5-Carboxy-2-pentenoyl-CoA + H2O <=> (3S)-3-Hydroxyadipyl-CoA (R06942, EC 4.2.1.17). Catalysed by enoyl-CoA hydratase: M1P56_27255.

This pathway is Phenylalanine metabolism - Streptomyces sp. HU2014.
KEGG pathway sthu00360
Class: Metabolism > Amino acid metabolism
